Cardiolipin Biosynthesis CL(14:0/18:2(9Z,12Z)/18:3(9Z,12Z,15Z)/22:0) (SMP0096871, PW097894)

Organism: Drosophila melanogaster
Category: Metabolite Pathway / Metabolic

Description:
Cardiolipin (CL) is an important component of the inner mitochondrial membrane where it constitutes about 20% of the total lipid composition. It is essential for the optimal function of numerous enzymes that are involved in mitochondrial energy metabolism (Wikipedia). Cardiolipin biosynthesis occurs mainly in the mitochondria, but there also exists an alternative synthesis route for CDP-diacylglycerol that takes place in the endoplasmic reticulum. This second route may supplement this pathway. All membrane-localized enzymes are coloured dark green in the image. First, dihydroxyacetone phosphate (or glycerone phosphate) from glycolysis is used by the cytosolic enzyme glycerol-3-phosphate dehydrogenase [NAD(+)] to synthesize sn-glycerol 3-phosphate. Second, the mitochondrial outer membrane enzyme glycerol-3-phosphate acyltransferase esterifies an acyl-group to the sn-1 position of sn-glycerol 3-phosphate to form 1-acyl-sn-glycerol 3-phosphate (lysophosphatidic acid or LPA). Third, the enzyme 1-acyl-sn-glycerol-3-phosphate acyltransferase converts LPA into phosphatidic acid (PA or 1,2-diacyl-sn-glycerol 3-phosphate) by esterifying an acyl-group to the sn-2 position of the glycerol backbone. PA is then transferred to the inner mitochondrial membrane to continue cardiolipin synthesis. Fourth, magnesium-dependent phosphatidate cytidylyltransferase catalyzes the conversion of PA into CDP-diacylglycerol. Fifth, CDP-diacylglycerol--glycerol-3-phosphate 3-phosphatidyltransferase synthesizes phosphatidylglycerophosphate (PGP). Sixth, phosphatidylglycerophosphatase and protein-tyrosine phosphatase dephosphorylates PGP to form phosphatidylglycerol (PG). Last, cardiolipin synthase catalyzes the synthesis of cardiolipin by transferring a phosphatidyl group from a second CDP-diacylglycerol to PG. It requires a divalent metal cation cofactor.

Proteins:
Phosphatidate cytidylyltransferase (CdsA-RA, B6IDT4); BcDNA.GH07066 (mino, Q9Y137); 1-acyl-sn-glycerol-3-phosphate acyltransferase (Agpat1, Q9VYJ4); Glycerol-3-phosphate dehydrogenase [NAD(+)], cytoplasmic (Gpdh, Q9VML0); CDP-diacylglycerol--glycerol-3-phosphate 3-phosphatidyltransferase (PL D, Q9VE36); Phosphatidylglycerophosphatase and protein-tyrosine phosphatase 1 (PTPMT1, Q9VCI6); Probable cardiolipin synthase (CMP-forming) (CLS, Q9VBN4)

Metabolites:
CDP-DG(14:0/18:2(9Z,12Z)); CDP-DG(18:3(9Z,12Z,15Z)/22:0); CL(14:0/18:2(9Z,12Z)/18:3(9Z,12Z,15Z)/22:0); Coenzyme A; Cytidine monophosphate; Cytidine triphosphate; Dihydroxyacetone phosphate; Glycerol 3-phosphate; Hydrogen Ion; LPA(14:0/0:0); Linoleoyl-CoA; NAD; NADH; PA(14:0/18:2(9Z,12Z)); PG(14:0/18:2(9Z,12Z)); PGP(14:0/18:2(9Z,12Z)); Phosphate; Pyrophosphate; Tetradecanoyl-CoA; Water

Reactions and transport:
1. NADH + Dihydroxyacetone phosphate + Hydrogen Ion => NAD + Glycerol 3-phosphate; catalysed by Glycerol-3-phosphate dehydrogenase [NAD(+)], cytoplasmic (Gpdh)
2. Tetradecanoyl-CoA + Glycerol 3-phosphate => Coenzyme A + LPA(14:0/0:0); catalysed by BcDNA.GH07066 (mino)
3. Linoleoyl-CoA + LPA(14:0/0:0) => Coenzyme A + PA(14:0/18:2(9Z,12Z)); catalysed by 1-acyl-sn-glycerol-3-phosphate acyltransferase (Agpat1)
4. Transport: PA(14:0/18:2(9Z,12Z)) [Mitochondrial Outer Membrane] => PA(14:0/18:2(9Z,12Z)) [Mitochondrial Inner Membrane]
5. Cytidine triphosphate + PA(14:0/18:2(9Z,12Z)) => CDP-DG(14:0/18:2(9Z,12Z)) + Pyrophosphate; catalysed by Phosphatidate cytidylyltransferase (CdsA-RA); EC 2.7.7.41
6. CDP-DG(14:0/18:2(9Z,12Z)) + Glycerol 3-phosphate => PGP(14:0/18:2(9Z,12Z)) + Cytidine monophosphate; catalysed by CDP-diacylglycerol--glycerol-3-phosphate 3-phosphatidyltransferase (PL D); EC 2.7.8.5
7. PGP(14:0/18:2(9Z,12Z)) + Water => PG(14:0/18:2(9Z,12Z)) + Phosphate; catalysed by Phosphatidylglycerophosphatase and protein-tyrosine phosphatase 1 (PTPMT1)
8. CDP-DG(18:3(9Z,12Z,15Z)/22:0) + PG(14:0/18:2(9Z,12Z)) => Cytidine monophosphate + CL(14:0/18:2(9Z,12Z)/18:3(9Z,12Z,15Z)/22:0); catalysed by Probable cardiolipin synthase (CMP-forming) (CLS)

Linked pathways:
Glycolysis via Dihydroxyacetone phosphate

References:
PMID 21676256, PMID 22409430, PMID 21985965, PMID 10731132, PMID 12537568, PMID 12537572